One subsystem of Geobacillus thermoglucosidasius genome-scale model (biosustain/p-thermo), a genome-scale metabolic model of an organism or community that the file does not name: 12 reactions and 15 genes.

1. R00660, EC 2.5.1.7
   UDP-N-acetyl-alpha-D-glucosamine + Phosphoenolpyruvic acid <-> UDP-N-acetyl-3-(1-carboxyvinyl)-D-glucosamine + Orthophosphoric acid  (cytosol)
   Genes: Gthg04100 or Gthg04148

2. R03191, EC 1.3.1.98
   UDP-N-acetyl-3-(1-carboxyvinyl)-D-glucosamine + Reduced nicotinamide adenine dinucleotide + H+ <-> Nadide + UDP-N-acetylmuramate  (cytosol)
   Genes: Gthg00428 or Gthg00639

3. R03192, EC 1.3.1.98
   UDP-N-acetyl-3-(1-carboxyvinyl)-D-glucosamine + Reduced nicotinamide adenine dinucleotide phosphate + H+ <-> NADP+ + UDP-N-acetylmuramate  (cytosol)
   Genes: Gthg00428 or Gthg00639

4. R03193, EC 6.3.2.8
   tRNA(Glu) + L-Alanine + UDP-N-acetylmuramate <-> ADP + Orthophosphoric acid + UDP-N-acetylmuramoyl-L-alanine  (cytosol)
   Genes: Gthg03056

5. R02783, EC 6.3.2.9
   tRNA(Glu) + UDP-N-acetylmuramoyl-L-alanine + D-2-Aminoglutaric acid <-> UDP-N-acetylmuramoyl-L-alanyl-D-glutamate + ADP + Orthophosphoric acid  (cytosol)
   Genes: Gthg00637

6. R02788, EC 6.3.2.13
   meso-Diaminoheptanedioate + UDP-N-acetylmuramoyl-L-alanyl-D-glutamate + tRNA(Glu) <-> UDP-N-acetyl-alpha-D-muramoyl-L-alanyl-gamma-D-glutamyl-meso-2,6-diaminoheptanedioate + ADP + Orthophosphoric acid  (cytosol)
   Genes: Gthg00634

7. R04617, EC 6.3.2.10
   tRNA(Glu) + UDP-N-acetyl-alpha-D-muramoyl-L-alanyl-gamma-D-glutamyl-meso-2,6-diaminoheptanedioate + D-Alanyl-D-alanine <-> UDP-N-acetylmuramoyl-L-alanyl-D-gamma-glutamyl-6-carboxy-L-lysyl-D-alanyl-D-alanine + ADP + Orthophosphoric acid  (cytosol)
   Genes: Gthg04273

8. R05630, EC 2.7.8.13
   di-trans,poly-cis-Undecaprenyl phosphate + UDP-N-acetylmuramoyl-L-alanyl-D-gamma-glutamyl-6-carboxy-L-lysyl-D-alanyl-D-alanine <-> UMP + Undecaprenyl-diphospho-N-acetylmuramoyl-L-alanyl-D-glutamyl-meso- 2,6-diaminopimeloyl-D-alanyl-D-alanine  (cytosol)
   Genes: Gthg00636

9. R05032, EC 2.4.1.227
   Undecaprenyl-diphospho-N-acetylmuramoyl-L-alanyl-D-glutamyl-meso- 2,6-diaminopimeloyl-D-alanyl-D-alanine + UDP-N-acetyl-alpha-D-glucosamine <-> [GlcNAc-(1⇢4)-Mur2Ac(oyl-L-Ala-g-D-Glu-A2pm-D-Ala-D-Ala)]n-diphosphoundecaprenol + UDP  (cytosol)
   Genes: Gthg04268

10. R04519, EC 2.4.1.129
   [GlcNAc-(1⇢4)-Mur2Ac(oyl-L-Ala-g-D-Glu-A2pm-D-Ala-D-Ala)]n-diphosphoundecaprenol <-> di-trans,poly-cis-Undecaprenyl diphosphate  (cytosol)
   Genes: Gthg00632 or Gthg03044

11. R05627, EC 3.6.1.27
   di-trans,poly-cis-Undecaprenyl diphosphate + H2O <-> Orthophosphoric acid + di-trans,poly-cis-Undecaprenyl phosphate  (cytosol)
   Genes: Gthg02765 or Gthg04233

12. R01150, EC 6.3.2.4
   2 D-2-Aminopropionic acid + tRNA(Glu) <-> D-Alanyl-D-alanine + ADP + Orthophosphoric acid  (cytosol)
   Genes: Gthg04272

Subsystem: Peptidoglycan biosynthesis